One subsystem of Model Exported from COBRA Toolbox (jzavorskas/GCB_Diatom), a genome-scale metabolic model of an organism or community that the file does not name: 128 reactions and 51 genes.

1. ATP diphosphohydrolase (diphosphate-forming), EC 3.6.1.8
   H2O + ATP -> PPi + AMP + 2 H+  (vegetative cytoplasm)
   Genes: A3776_RS18995

2. ATP diphosphate-lyase (cyclizing; 3',5'-cyclic-AMP-forming), EC 4.6.1.1
   ATP -> PPi + H+ + cAMP  (vegetative cytoplasm)
   Genes: A3776_RS06430 or A3776_RS18780 or A3776_RS00060 or A3776_RS14095 or A3776_RS14830 or A3776_RS17050 or A3776_RS17800 or A3776_RS18315 or A3776_RS21925 or A3776_RS22685

3. ADP:ATP adenylyltransferase, EC 2.7.7.53
   ATP + ADP <-> Phosphate + H+ + AppppA  (vegetative cytoplasm)
   Genes: A3776_RS18845

4. APS:ATP adenylyltransferase, EC 2.7.7.53
   Sulfate + H+ + AppppA -> ATP + APS  (vegetative cytoplasm)
   Genes: A3776_RS18845

5. ATP:adenylylsulfate 3'-phosphotransferase, EC 2.7.1.25
   ATP + APS -> ADP + 3-phosphoadenylylsulfate + H+  (vegetative cytoplasm)
   Genes: A3776_RS17220

6. ATP:AMP phosphotransferase, EC 2.7.4.3
   ATP + AMP + H+ <-> 2 ADP  (vegetative cytoplasm)
   Genes: A3776_RS03345 or A3776_RS11885

7. ATP:UDP phosphotransferase, EC 2.7.4.6
   ATP + UDP <-> ADP + UTP  (vegetative cytoplasm)
   Genes: A3776_RS18160

8. ATP:GDP phosphotransferase, EC 2.7.4.6
   ATP + GDP <-> ADP + GTP  (vegetative cytoplasm)
   Genes: A3776_RS18160

9. GTP diphosphohydrolase (diphosphate-forming), EC 3.6.1.19, 3.6.1.8
   H2O + GTP -> PPi + 2 H+ + GMP  (vegetative cytoplasm)
   Genes: A3776_RS18995

10. ATP:GMP phosphotransferase, EC 2.7.4.8
   ATP + H+ + GMP -> ADP + GDP  (vegetative cytoplasm)
   Genes: A3776_RS15655

11. guanylate kinase (GMP:dATP)
   H+ + dATP + GMP <-> GDP + dADP  (vegetative cytoplasm)
   Genes: A3776_RS15655

12. ATP:dADP phosphotransferase, EC 2.7.4.6
   ATP + dADP -> ADP + dATP  (vegetative cytoplasm)
   Genes: A3776_RS18160

13. ATP:dAMP phosphotransferase, EC 2.7.4.11, 2.7.4.3
   ATP + H+ + dAMP <-> ADP + dADP  (vegetative cytoplasm)
   Genes: A3776_RS03345 or A3776_RS11885

14. ATP:GTP 3'-diphosphotransferase, EC 2.7.6.5
   ATP + GTP -> AMP + 2 H+ + Guanosine 5'-triphosphate,3'-diphosphate  (vegetative cytoplasm)
   Genes: A3776_RS07315 or A3776_RS04010

15. Guanosine 3'-diphosphate 5'-triphosphate 5'-phosphohydrolase, EC 3.6.1.11, 3.6.1.40
   H2O + Guanosine 5'-triphosphate,3'-diphosphate -> Phosphate + H+ + Guanosine 3',5'-bis(diphosphate)  (vegetative cytoplasm)
   Genes: A3776_RS22355

16. guanosine-3',5'-bis(diphosphate) 3'-diphosphohydrolase, EC 3.1.7.2
   H2O + Guanosine 3',5'-bis(diphosphate) -> PPi + GDP  (vegetative cytoplasm)
   Genes: A3776_RS07315

17. ATP:sulfate adenylyltransferase, EC 2.7.7.4
   ATP + Sulfate -> PPi + APS  (vegetative cytoplasm)
   Genes: A3776_RS22855

18. ATP:CDP phosphotransferase, EC 2.7.4.6
   ATP + CDP <-> ADP + CTP  (vegetative cytoplasm)
   Genes: A3776_RS18160

19. ATP:IDP phosphotransferase, EC 2.7.4.6
   ATP + IDP <-> ADP + ITP  (vegetative cytoplasm)
   Genes: A3776_RS18160

20. Inosine 5'-triphosphate pyrophosphohydrolase, EC 3.6.1.-, 3.6.1.19, 3.6.1.8
   H2O + ITP -> PPi + 2 H+ + IMP  (vegetative cytoplasm)
   Genes: A3776_RS18995

21. IMP 1,2-hydrolase (decyclizing), EC 2.1.2.3, 3.5.4.10
   H2O + IMP <-> FAICAR  (vegetative cytoplasm)
   Genes: A3776_RS06180

22. 10-Formyltetrahydrofolate:5'-phosphoribosyl-5-amino-4-imidazolecarboxamide formyltransferase, EC 2.1.2.3
   10-Formyltetrahydrofolate + AICAR <-> Tetrahydrofolate + FAICAR  (vegetative cytoplasm)
   Genes: A3776_RS06180

23. 10-Formyltetrahydrofolate:5'-phosphoribosylglycinamide formyltransferase, EC 2.1.2.2
   10-Formyltetrahydrofolate + GAR <-> H+ + Tetrahydrofolate + N-Formyl-GAR  (vegetative cytoplasm)
   Genes: A3776_RS00450 or A3776_RS14915

24. 5'-Phosphoribosylformylglycinamide:L-glutamine amido-ligase (ADP-forming), EC 6.3.5.3
   H2O + ATP + L-Glutamine + N-Formyl-GAR -> ADP + Phosphate + L-Glutamate + H+ + 5'-Phosphoribosylformylglycinamidine  (vegetative cytoplasm)
   Genes: A3776_RS15225 and A3776_RS10315 and A3776_RS10320

25. 2-(Formamido)-N1-(5-phosphoribosyl)acetamidine cyclo-ligase (ADP-forming), EC 6.3.3.1
   ATP + 5'-Phosphoribosylformylglycinamidine -> ADP + Phosphate + H+ + AIR  (vegetative cytoplasm)
   Genes: A3776_RS01425

26. 1-(5-Phospho-D-ribosyl)-5-amino-4-imidazolecarboxylate carboxy-lyase, EC 4.1.1.21
   H+ + 5'-Phosphoribosyl-4-carboxy-5-aminoimidazole <-> CO2 + AIR  (vegetative cytoplasm)
   Genes: A3776_RS01105 and A3776_RS13850

27. 5-amino-1-(5-phospho-D-ribosyl)imidazole:carbon-dioxide ligase (ADP-forming), EC 6.3.4.18
   ATP + H2CO3 + AIR -> ADP + Phosphate + 2 H+ + 5-phosphoribosyl-5-carboxyaminoimidazole  (vegetative cytoplasm)
   Genes: A3776_RS01105

28. IMP:NAD+ oxidoreductase, EC 1.1.1.205
   H2O + NAD + IMP -> NADH + H+ + XMP  (vegetative cytoplasm)
   Genes: A3776_RS16645

29. Xanthosine-5'-phosphate:ammonia ligase (AMP-forming), EC 6.3.4.1, 6.3.5.2
   ATP + NH3 + XMP -> PPi + AMP + 3 H+ + GMP  (vegetative cytoplasm)
   Genes: A3776_RS08470

30. Xanthosine-5'-phosphate:L-glutamine amido-ligase (AMP-forming), EC 6.3.5.2
   H2O + ATP + L-Glutamine + XMP -> PPi + AMP + L-Glutamate + 3 H+ + GMP  (vegetative cytoplasm)
   Genes: A3776_RS08470

31. IMP:L-aspartate ligase (GDP-forming), EC 6.3.4.4
   GTP + L-Aspartate + IMP -> Phosphate + GDP + 2 H+ + Adenylosuccinate  (vegetative cytoplasm)
   Genes: A3776_RS10260

32. N6-(1,2-dicarboxyethyl)AMP AMP-lyase (fumarate-forming), EC 4.3.2.2
   Adenylosuccinate <-> AMP + Fumarate  (vegetative cytoplasm)
   Genes: A3776_RS09395

33. 1-(5'-Phosphoribosyl)-5-amino-4-(N-succinocarboxamide)-imidazole AMP-lyase, EC 4.3.2.2
   SAICAR <-> Fumarate + AICAR  (vegetative cytoplasm)
   Genes: A3776_RS09395

34. adenine phosphoribosyltransferase, EC 2.4.2.7
   PPi + H+ + AICAR <-> PRPP + C04051  (vegetative cytoplasm)
   Genes: A3776_RS15200

35. AMP:diphosphate phospho-D-ribosyltransferase, EC 2.4.2.7, 2.4.2.8
   PRPP + Adenine -> PPi + AMP + H+  (vegetative cytoplasm)
   Genes: A3776_RS15200

36. 5-phosphoribosylamine:diphosphate phospho-alpha-D-ribosyltransferase (glutamate-amidating), EC 2.4.2.14
   H2O + L-Glutamine + PRPP -> PPi + L-Glutamate + H+ + 5-Phosphoribosylamine  (vegetative cytoplasm)
   Genes: A3776_RS15215

37. 5-Phospho-D-ribosylamine:glycine ligase (ADP-forming), EC 6.3.4.13
   ATP + Glycine + 5-Phosphoribosylamine -> ADP + Phosphate + H+ + GAR  (vegetative cytoplasm)
   Genes: A3776_RS06565

38. GMP:diphosphate 5-phospho-alpha-D-ribosyltransferase, EC 2.4.2.22, 2.4.2.7, 2.4.2.8
   PRPP + Guanine -> PPi + H+ + GMP  (vegetative cytoplasm)
   Genes: A3776_RS15200

39. XMP:pyrophosphate phosphoribosyltransferase, EC 2.4.2.22, 2.4.2.8
   PRPP + XAN -> PPi + H+ + XMP  (vegetative cytoplasm)
   Genes: A3776_RS09975

40. Uridine 5'-monophosphate phosphohydrolase, EC 3.1.3.5
   H2O + UMP <-> Phosphate + Uridine  (vegetative cytoplasm)
   Genes: A3776_RS01895 or A3776_RS08345

41. ADPribose ribophosphohydrolase, EC 3.6.1.-, 3.6.1.13, 3.6.1.21
   AMP + 2 H+ + ribose-5-phosphate -> H2O + ADPribose  (vegetative cytoplasm)
   Genes: A3776_RS00815 or A3776_RS00920 or A3776_RS01000

42. Adenosine ribohydrolase, EC 3.2.2.1, 3.2.2.7, 3.2.2.8
   H2O + Adenosine -> D-Ribose + Adenine  (vegetative cytoplasm)
   Genes: A3776_RS04540

43. N-Ribosylnicotinamide ribohydrolase, EC 3.2.2.1
   H2O + N-Ribosylnicotinamide <-> H+ + D-Ribose + Nicotinamide  (vegetative cytoplasm)
   Genes: A3776_RS04540

44. Adenosine aminohydrolase, EC 3.5.4.4
   H2O + H+ + Adenosine -> NH3 + Inosine  (vegetative cytoplasm)
   Genes: A3776_RS10250

45. purine nucleosidase (inosine)
   H2O + Inosine -> D-Ribose + HYXN  (vegetative cytoplasm)
   Genes: A3776_RS04540

46. hypoxanthine:NAD+ oxidoreductase, EC 1.17.1.4
   H2O + NAD + HYXN <-> NADH + H+ + XAN  (vegetative cytoplasm)
   Genes: A3776_RS12565 and A3776_RS12570

47. Guanosine ribohydrolase, EC 3.2.2.1, 3.2.2.8
   H2O + Guanosine -> D-Ribose + Guanine  (vegetative cytoplasm)
   Genes: A3776_RS04540

48. ATP:dTDP phosphotransferase, EC 2.7.4.6
   ATP + dTDP <-> ADP + TTP  (vegetative cytoplasm)
   Genes: A3776_RS18160

49. xanthine:NAD+ oxidoreductase, EC 1.1.1.204, 1.17.1.4
   NADH + H+ + Urate -> H2O + NAD + XAN  (vegetative cytoplasm)
   Genes: A3776_RS12565 and A3776_RS12570

50. Xanthosine ribohydrolase, EC 3.2.2.1, 3.2.2.8
   H2O + Xanthosine -> D-Ribose + XAN  (vegetative cytoplasm)
   Genes: A3776_RS04540

51. Allantoin amidohydrolase, EC 3.5.2.5
   H2O + Allantoin <-> H+ + Allantoate  (vegetative cytoplasm)
   Genes: A3776_RS06110

52. Deoxyadenosine aminohydrolase, EC 3.5.4.4
   NH3 + Deoxyinosine -> H2O + H+ + Deoxyadenosine  (vegetative cytoplasm)
   Genes: A3776_RS10250

53. XTP pyrophosphohydrolase, EC 3.6.1.-, 3.6.1.19, 3.6.1.66
   H2O + XTP -> PPi + 2 H+ + XMP  (vegetative cytoplasm)
   Genes: A3776_RS02610

54. 1-(5-Phosphoribosyl)-5-amino-4-carboxyimidazole:L-aspartate ligase (ADP-forming), EC 6.3.2.6
   ATP + L-Aspartate + 5'-Phosphoribosyl-4-carboxy-5-aminoimidazole -> ADP + Phosphate + 2 H+ + SAICAR  (vegetative cytoplasm)
   Genes: A3776_RS10485

55. 2'-Deoxyadenosine 5'-diphosphate:oxidized-thioredoxin 2'-oxidoreductase, EC 1.17.4.1
   ADP + trdrd -> H2O + dADP + trdox  (vegetative cytoplasm)
   Genes: A3776_RS19035

56. 2'-Deoxyguanosine 5'-diphosphate:oxidized-thioredoxin 2'-oxidoreductase, EC 1.17.4.1
   GDP + trdrd -> H2O + dGDP + trdox  (vegetative cytoplasm)
   Genes: A3776_RS19035

57. ATP:dGDP phosphotransferase, EC 2.7.4.6
   ATP + dGDP <-> ADP + dGTP  (vegetative cytoplasm)
   Genes: A3776_RS18160

58. 2'-Deoxyguanosine 5'-triphosphate diphosphohydrolase, EC 3.6.1.-, 3.6.1.19
   H2O + dGTP -> PPi + 2 H+ + dGMP  (vegetative cytoplasm)
   Genes: A3776_RS18995

59. ATP:(d)GMP phosphotransferase, EC 2.7.4.12, 2.7.4.8
   ATP + H+ + dGMP <-> ADP + dGDP  (vegetative cytoplasm)
   Genes: A3776_RS15655

60. 2'-Deoxyuridine 5'-diphosphate:oxidized-thioredoxin 2'-oxidoreductase, EC 1.17.4.1
   UDP + trdrd -> H2O + dUDP + trdox  (vegetative cytoplasm)
   Genes: A3776_RS19035

61. ATP:dUDP phosphotransferase, EC 2.7.4.6
   ATP + dUDP <-> ADP + dUTP  (vegetative cytoplasm)
   Genes: A3776_RS18160

62. 2'-Deoxycytidine diphosphate:oxidized-thioredoxin 2'-oxidoreductase, EC 1.17.4.1
   CDP + trdrd -> H2O + dCDP + trdox  (vegetative cytoplasm)
   Genes: A3776_RS19035

63. ATP:dCDP phosphotransferase, EC 2.7.4.6
   ATP + dCDP <-> ADP + dCTP  (vegetative cytoplasm)
   Genes: A3776_RS18160

64. RA0556
   H2O + 5'-Deoxyadenosine -> Adenine + 5'-deoxyribose  (vegetative cytoplasm)
   Genes: unknown gene

65. ATP diphosphohydrolase (diphosphate-forming), EC 3.6.1.8
   H2O + ATP -> 2 H+ + PPi + AMP  (heterocyst cytoplasm)
   Genes: A3776_RS18995

66. ATP diphosphate-lyase (cyclizing; 3',5'-cyclic-AMP-forming), EC 4.6.1.1
   ATP -> H+ + PPi + cAMP  (heterocyst cytoplasm)
   Genes: A3776_RS06430 or A3776_RS18780 or A3776_RS00060 or A3776_RS14095 or A3776_RS14830 or A3776_RS17050 or A3776_RS17800 or A3776_RS18315 or A3776_RS21925 or A3776_RS22685

67. ADP:ATP adenylyltransferase, EC 2.7.7.53
   ATP + ADP <-> Phosphate + H+ + AppppA  (heterocyst cytoplasm)
   Genes: A3776_RS18845

68. APS:ATP adenylyltransferase, EC 2.7.7.53
   H+ + AppppA + Sulfate -> ATP + APS  (heterocyst cytoplasm)
   Genes: A3776_RS18845

69. ATP:adenylylsulfate 3'-phosphotransferase, EC 2.7.1.25
   ATP + APS -> ADP + H+ + 3-phosphoadenylylsulfate  (heterocyst cytoplasm)
   Genes: A3776_RS17220

70. ATP:AMP phosphotransferase, EC 2.7.4.3
   ATP + H+ + AMP <-> 2 ADP  (heterocyst cytoplasm)
   Genes: A3776_RS03345 or A3776_RS11885

71. ATP:UDP phosphotransferase, EC 2.7.4.6
   ATP + UDP <-> ADP + UTP  (heterocyst cytoplasm)
   Genes: A3776_RS18160

72. ATP:GDP phosphotransferase, EC 2.7.4.6
   ATP + GDP <-> ADP + GTP  (heterocyst cytoplasm)
   Genes: A3776_RS18160

73. GTP diphosphohydrolase (diphosphate-forming), EC 3.6.1.19, 3.6.1.8
   H2O + GTP -> 2 H+ + PPi + GMP  (heterocyst cytoplasm)
   Genes: A3776_RS18995

74. ATP:GMP phosphotransferase, EC 2.7.4.8
   ATP + H+ + GMP -> ADP + GDP  (heterocyst cytoplasm)
   Genes: A3776_RS15655

75. guanylate kinase (GMP:dATP)
   H+ + GMP + dATP <-> GDP + dADP  (heterocyst cytoplasm)
   Genes: A3776_RS15655

76. ATP:dADP phosphotransferase, EC 2.7.4.6
   ATP + dADP -> ADP + dATP  (heterocyst cytoplasm)
   Genes: A3776_RS18160

77. ATP:dAMP phosphotransferase, EC 2.7.4.11, 2.7.4.3
   ATP + H+ + dAMP <-> ADP + dADP  (heterocyst cytoplasm)
   Genes: A3776_RS03345 or A3776_RS11885

78. ATP:GTP 3'-diphosphotransferase, EC 2.7.6.5
   ATP + GTP -> 2 H+ + AMP + Guanosine 5'-triphosphate,3'-diphosphate  (heterocyst cytoplasm)
   Genes: A3776_RS07315 or A3776_RS04010

79. Guanosine 3'-diphosphate 5'-triphosphate 5'-phosphohydrolase, EC 3.6.1.11, 3.6.1.40
   H2O + Guanosine 5'-triphosphate,3'-diphosphate -> Phosphate + H+ + Guanosine 3',5'-bis(diphosphate)  (heterocyst cytoplasm)
   Genes: A3776_RS22355

80. guanosine-3',5'-bis(diphosphate) 3'-diphosphohydrolase, EC 3.1.7.2
   H2O + Guanosine 3',5'-bis(diphosphate) -> PPi + GDP  (heterocyst cytoplasm)
   Genes: A3776_RS07315

81. ATP:sulfate adenylyltransferase, EC 2.7.7.4
   ATP + Sulfate -> PPi + APS  (heterocyst cytoplasm)
   Genes: A3776_RS22855

82. ATP:CDP phosphotransferase, EC 2.7.4.6
   ATP + CDP <-> ADP + CTP  (heterocyst cytoplasm)
   Genes: A3776_RS18160

83. ATP:IDP phosphotransferase, EC 2.7.4.6
   ATP + IDP <-> ADP + ITP  (heterocyst cytoplasm)
   Genes: A3776_RS18160

84. Inosine 5'-triphosphate pyrophosphohydrolase, EC 3.6.1.-, 3.6.1.19, 3.6.1.8
   H2O + ITP -> 2 H+ + PPi + IMP  (heterocyst cytoplasm)
   Genes: A3776_RS18995

85. IMP 1,2-hydrolase (decyclizing), EC 2.1.2.3, 3.5.4.10
   H2O + IMP <-> FAICAR  (heterocyst cytoplasm)
   Genes: A3776_RS06180

86. 10-Formyltetrahydrofolate:5'-phosphoribosyl-5-amino-4-imidazolecarboxamide formyltransferase, EC 2.1.2.3
   10-Formyltetrahydrofolate + AICAR <-> Tetrahydrofolate + FAICAR  (heterocyst cytoplasm)
   Genes: A3776_RS06180

87. 10-Formyltetrahydrofolate:5'-phosphoribosylglycinamide formyltransferase, EC 2.1.2.2
   10-Formyltetrahydrofolate + GAR <-> H+ + Tetrahydrofolate + N-Formyl-GAR  (heterocyst cytoplasm)
   Genes: A3776_RS00450 or A3776_RS14915

88. 5'-Phosphoribosylformylglycinamide:L-glutamine amido-ligase (ADP-forming), EC 6.3.5.3
   H2O + ATP + L-Glutamine + N-Formyl-GAR -> ADP + Phosphate + H+ + L-Glutamate + 5'-Phosphoribosylformylglycinamidine  (heterocyst cytoplasm)
   Genes: A3776_RS15225 and A3776_RS10315 and A3776_RS10320

89. 2-(Formamido)-N1-(5-phosphoribosyl)acetamidine cyclo-ligase (ADP-forming), EC 6.3.3.1
   ATP + 5'-Phosphoribosylformylglycinamidine -> ADP + Phosphate + H+ + AIR  (heterocyst cytoplasm)
   Genes: A3776_RS01425

90. 1-(5-Phospho-D-ribosyl)-5-amino-4-imidazolecarboxylate carboxy-lyase, EC 4.1.1.21
   H+ + 5'-Phosphoribosyl-4-carboxy-5-aminoimidazole <-> CO2 + AIR  (heterocyst cytoplasm)
   Genes: A3776_RS01105 and A3776_RS13850

91. 5-amino-1-(5-phospho-D-ribosyl)imidazole:carbon-dioxide ligase (ADP-forming), EC 6.3.4.18
   ATP + H2CO3 + AIR -> ADP + Phosphate + 2 H+ + 5-phosphoribosyl-5-carboxyaminoimidazole  (heterocyst cytoplasm)
   Genes: A3776_RS01105

92. IMP:NAD+ oxidoreductase, EC 1.1.1.205
   H2O + NAD + IMP -> H+ + NADH + XMP  (heterocyst cytoplasm)
   Genes: A3776_RS16645

93. Xanthosine-5'-phosphate:ammonia ligase (AMP-forming), EC 6.3.4.1, 6.3.5.2
   ATP + NH3 + XMP -> 3 H+ + PPi + AMP + GMP  (heterocyst cytoplasm)
   Genes: A3776_RS08470

94. Xanthosine-5'-phosphate:L-glutamine amido-ligase (AMP-forming), EC 6.3.5.2
   H2O + ATP + L-Glutamine + XMP -> 3 H+ + PPi + AMP + L-Glutamate + GMP  (heterocyst cytoplasm)
   Genes: A3776_RS08470

95. IMP:L-aspartate ligase (GDP-forming), EC 6.3.4.4
   GTP + L-Aspartate + IMP -> Phosphate + 2 H+ + GDP + Adenylosuccinate  (heterocyst cytoplasm)
   Genes: A3776_RS10260

96. N6-(1,2-dicarboxyethyl)AMP AMP-lyase (fumarate-forming), EC 4.3.2.2
   Adenylosuccinate <-> AMP + Fumarate  (heterocyst cytoplasm)
   Genes: A3776_RS09395

97. 1-(5'-Phosphoribosyl)-5-amino-4-(N-succinocarboxamide)-imidazole AMP-lyase, EC 4.3.2.2
   SAICAR <-> Fumarate + AICAR  (heterocyst cytoplasm)
   Genes: A3776_RS09395

98. adenine phosphoribosyltransferase, EC 2.4.2.7
   H+ + PPi + AICAR <-> PRPP + C04051  (heterocyst cytoplasm)
   Genes: A3776_RS15200

99. AMP:diphosphate phospho-D-ribosyltransferase, EC 2.4.2.7, 2.4.2.8
   PRPP + Adenine -> H+ + PPi + AMP  (heterocyst cytoplasm)
   Genes: A3776_RS15200

100. 5-phosphoribosylamine:diphosphate phospho-alpha-D-ribosyltransferase (glutamate-amidating), EC 2.4.2.14
   H2O + PRPP + L-Glutamine -> H+ + PPi + L-Glutamate + 5-Phosphoribosylamine  (heterocyst cytoplasm)
   Genes: A3776_RS15215

101. 5-Phospho-D-ribosylamine:glycine ligase (ADP-forming), EC 6.3.4.13
   ATP + Glycine + 5-Phosphoribosylamine -> ADP + Phosphate + H+ + GAR  (heterocyst cytoplasm)
   Genes: A3776_RS06565

102. GMP:diphosphate 5-phospho-alpha-D-ribosyltransferase, EC 2.4.2.22, 2.4.2.7, 2.4.2.8
   PRPP + Guanine -> H+ + PPi + GMP  (heterocyst cytoplasm)
   Genes: A3776_RS15200

103. XMP:pyrophosphate phosphoribosyltransferase, EC 2.4.2.22, 2.4.2.8
   PRPP + XAN -> H+ + PPi + XMP  (heterocyst cytoplasm)
   Genes: A3776_RS09975

104. Uridine 5'-monophosphate phosphohydrolase, EC 3.1.3.5
   H2O + UMP <-> Phosphate + Uridine  (heterocyst cytoplasm)
   Genes: A3776_RS01895 or A3776_RS08345

105. ADPribose ribophosphohydrolase, EC 3.6.1.-, 3.6.1.13, 3.6.1.21
   2 H+ + AMP + ribose-5-phosphate -> H2O + ADPribose  (heterocyst cytoplasm)
   Genes: A3776_RS00815 or A3776_RS00920 or A3776_RS01000

106. Adenosine ribohydrolase, EC 3.2.2.1, 3.2.2.7, 3.2.2.8
   H2O + Adenosine -> D-Ribose + Adenine  (heterocyst cytoplasm)
   Genes: A3776_RS04540

107. N-Ribosylnicotinamide ribohydrolase, EC 3.2.2.1
   H2O + N-Ribosylnicotinamide <-> H+ + D-Ribose + Nicotinamide  (heterocyst cytoplasm)
   Genes: A3776_RS04540

108. Adenosine aminohydrolase, EC 3.5.4.4
   H2O + H+ + Adenosine -> Inosine + NH3  (heterocyst cytoplasm)
   Genes: A3776_RS10250

109. purine nucleosidase (inosine)
   H2O + Inosine -> D-Ribose + HYXN  (heterocyst cytoplasm)
   Genes: A3776_RS04540

110. hypoxanthine:NAD+ oxidoreductase, EC 1.17.1.4
   H2O + NAD + HYXN <-> H+ + NADH + XAN  (heterocyst cytoplasm)
   Genes: A3776_RS12565 and A3776_RS12570

111. Guanosine ribohydrolase, EC 3.2.2.1, 3.2.2.8
   H2O + Guanosine -> D-Ribose + Guanine  (heterocyst cytoplasm)
   Genes: A3776_RS04540

112. ATP:dTDP phosphotransferase, EC 2.7.4.6
   ATP + dTDP <-> ADP + TTP  (heterocyst cytoplasm)
   Genes: A3776_RS18160

113. xanthine:NAD+ oxidoreductase, EC 1.1.1.204, 1.17.1.4
   H+ + NADH + Urate -> H2O + NAD + XAN  (heterocyst cytoplasm)
   Genes: A3776_RS12565 and A3776_RS12570

114. Xanthosine ribohydrolase, EC 3.2.2.1, 3.2.2.8
   H2O + Xanthosine -> D-Ribose + XAN  (heterocyst cytoplasm)
   Genes: A3776_RS04540

115. Allantoin amidohydrolase, EC 3.5.2.5
   H2O + Allantoin <-> H+ + Allantoate  (heterocyst cytoplasm)
   Genes: A3776_RS06110

116. Deoxyadenosine aminohydrolase, EC 3.5.4.4
   NH3 + Deoxyinosine -> H2O + H+ + Deoxyadenosine  (heterocyst cytoplasm)
   Genes: A3776_RS10250

117. XTP pyrophosphohydrolase, EC 3.6.1.-, 3.6.1.19, 3.6.1.66
   H2O + XTP -> 2 H+ + PPi + XMP  (heterocyst cytoplasm)
   Genes: A3776_RS02610

118. 1-(5-Phosphoribosyl)-5-amino-4-carboxyimidazole:L-aspartate ligase (ADP-forming), EC 6.3.2.6
   ATP + L-Aspartate + 5'-Phosphoribosyl-4-carboxy-5-aminoimidazole -> ADP + Phosphate + 2 H+ + SAICAR  (heterocyst cytoplasm)
   Genes: A3776_RS10485

119. 2'-Deoxyadenosine 5'-diphosphate:oxidized-thioredoxin 2'-oxidoreductase, EC 1.17.4.1
   ADP + trdrd -> H2O + dADP + trdox  (heterocyst cytoplasm)
   Genes: A3776_RS19035

120. 2'-Deoxyguanosine 5'-diphosphate:oxidized-thioredoxin 2'-oxidoreductase, EC 1.17.4.1
   GDP + trdrd -> H2O + dGDP + trdox  (heterocyst cytoplasm)
   Genes: A3776_RS19035

121. ATP:dGDP phosphotransferase, EC 2.7.4.6
   ATP + dGDP <-> ADP + dGTP  (heterocyst cytoplasm)
   Genes: A3776_RS18160

122. 2'-Deoxyguanosine 5'-triphosphate diphosphohydrolase, EC 3.6.1.-, 3.6.1.19
   H2O + dGTP -> 2 H+ + PPi + dGMP  (heterocyst cytoplasm)
   Genes: A3776_RS18995

123. ATP:(d)GMP phosphotransferase, EC 2.7.4.12, 2.7.4.8
   ATP + H+ + dGMP <-> ADP + dGDP  (heterocyst cytoplasm)
   Genes: A3776_RS15655

124. 2'-Deoxyuridine 5'-diphosphate:oxidized-thioredoxin 2'-oxidoreductase, EC 1.17.4.1
   UDP + trdrd -> H2O + dUDP + trdox  (heterocyst cytoplasm)
   Genes: A3776_RS19035

125. ATP:dUDP phosphotransferase, EC 2.7.4.6
   ATP + dUDP <-> ADP + dUTP  (heterocyst cytoplasm)
   Genes: A3776_RS18160

126. 2'-Deoxycytidine diphosphate:oxidized-thioredoxin 2'-oxidoreductase, EC 1.17.4.1
   CDP + trdrd -> H2O + dCDP + trdox  (heterocyst cytoplasm)
   Genes: A3776_RS19035

127. ATP:dCDP phosphotransferase, EC 2.7.4.6
   ATP + dCDP <-> ADP + dCTP  (heterocyst cytoplasm)
   Genes: A3776_RS18160

128. RA0556
   H2O + 5'-Deoxyadenosine -> Adenine + 5'-deoxyribose  (heterocyst cytoplasm)
   Genes: unknown gene

Genes: A3776_RS04540, A3776_RS18995, A3776_RS06430, A3776_RS18780, A3776_RS00060, A3776_RS14095, A3776_RS14830, A3776_RS17050, A3776_RS17800, A3776_RS18315, A3776_RS21925, A3776_RS22685, A3776_RS18845, A3776_RS03345, A3776_RS11885, A3776_RS18160, A3776_RS15200, A3776_RS15655, A3776_RS07315, A3776_RS04010, A3776_RS17220, A3776_RS22855, A3776_RS01895, A3776_RS08345, A3776_RS00815, A3776_RS00920, A3776_RS01000, A3776_RS15215, A3776_RS09395, A3776_RS06180, A3776_RS16645, A3776_RS10260, A3776_RS08470, A3776_RS10250, A3776_RS12565, A3776_RS12570, A3776_RS09975, A3776_RS06110, A3776_RS02610, A3776_RS22355, A3776_RS06565, A3776_RS01425, A3776_RS01105, A3776_RS13850, A3776_RS00450, A3776_RS14915, A3776_RS15225, A3776_RS10315, A3776_RS10320, A3776_RS10485, A3776_RS19035

Subsystem: Purine metabolism